Bile acid metabolism in Escherichia coli KTE59
Subsystem of AGORA2 Escherichia coli KTE59, a genome-scale metabolic model of Escherichia coli KTE59, version 2.01. It holds 6 reactions and 2 genes.

- Cholate + NAD+ <-> 3alpha,12alpha-Dihydroxy-7-oxo-5beta-cholanate + H+ + NADH in the cytosol. 7-alpha-hydroxysteroid dehydrogenase, no gene assigned.
- Cholate [periplasm] + NAD+ [cytosol] <-> 3alpha,12alpha-Dihydroxy-7-oxo-5beta-cholanate [periplasm] + H+ [cytosol] + NADH [cytosol]. 7-alpha hydroxysteroid dehydrogenase, NAD+ dependent, cholate specific, periplasmatic, no gene assigned.
- chenodeoxycholate [periplasm] + NAD+ [cytosol] <-> 7-Dehydrochenodeoxycholate [periplasm] + H+ [cytosol] + NADH [cytosol]. 7-alpha hydroxysteroid dehydrogenase, NAD+ dependent, chenodeoxycholate specific, periplasmatic, no gene assigned.
- Glycodeoxycholic Acid + H2O -> deoxycholic acid + Glycine + H+ in the periplasm. Glycodeoxycholate hydrolysis by bile salt hydrolase (EC 3.5.1.24), periplasmatic, no gene assigned.
- 3alpha,7alpha,12alpha,24-Tetrahydroxy-5beta-cholestanoyl-CoA + NAD+ <-> 3alpha,7alpha,12alpha-trihydroxy-24-oxo-5beta-cholestan-26-oyl-CoA(4-) + H+ + NADH in the cytosol. rxn03289, encoded by A1SQ_RS00830 or A1SQ_RS09350.
- H2O + Taurodeoxycholic acid -> deoxycholic acid + Taurine in the periplasm. Taurodeoxycholate hydrolysis by bile salt hydrolase (EC 3.5.1.24), periplasmatic, no gene assigned.

Genes: A1SQ_RS00830, A1SQ_RS09350